Folate biosynthesis in Streptococcus intermedius
Subsystem of 1338.85 (emmamglass/PATHGENN), a genome-scale metabolic model of Streptococcus intermedius. It holds 6 reactions and 4 genes.
The model file names no subsystems; reactions are grouped by the subsystem or pathway that their identifiers have in BiGG, VMH, KEGG or MetaCyc, so a group may be only a fragment of its pathway.
Gene identifiers with a prefix, such as sie:SCIM_1472, appear to be sequence matches in KEGG and can belong to other species.

1. 7,8-dihydrofolate synthetase (rxn19488_c), EC 6.3.2.12, 6.3.2.17
   Dihydropteroate + ATP + L-Glutamate → Dihydrofolate + ADP + Phosphate + H+  (cytosol)
   Genes: sie:SCIM_1472 or siu:SII_1764

2. Gtp 8,9-Hydrolase (rxn00302_c), EC 3.5.4.16
   H2O + GTP → Formamidopyrimidine nucleoside triphosphate + H+  (cytosol)
   Genes: fnf:BSQ88_09570

3. Formamidopyrimidine Nucleoside Triphosphate Amidohydrolase (rxn03419_c), EC 3.5.4.16
   H2O + Formamidopyrimidine nucleoside triphosphate ⇌ Formate + 2,5-Diaminopyrimidine nucleoside triphosphate + H+  (cytosol)
   Genes: fnf:BSQ88_09570

4. 2,5-Diaminopyrimidine Nucleoside Triphosphate Mutase (rxn03421_c), EC 3.5.4.16
   2,5-Diaminopyrimidine nucleoside triphosphate ⇌ 2,5-Diamino-6-(5'-triphosphoryl-3',4'-trihydroxy-2'-oxopentyl)- amino-4-oxopyrimidine  (cytosol)
   Genes: fnf:BSQ88_09570

5. 2-Amino-4-Hydroxy-6-(Erythro-1,2,3-Trihydroxypropyl) Dihydropteridine Triphosphate Hydrolase (rxn03174_c), EC 3.5.4.16
   2,5-Diamino-6-(5'-triphosphoryl-3',4'-trihydroxy-2'-oxopentyl)- amino-4-oxopyrimidine → H2O + 7,8-Dihydroneopterin 3'-triphosphate  (cytosol)
   Genes: fnf:BSQ88_09570

6. Dihydroneopterin triphosphate pyrophosphatase (rxn03173_c), EC 3.6.1.-, 3.6.1.67
   7,8-Dihydroneopterin 3'-triphosphate + H2O → Dihydroneopterin phosphate + PPi + H+  (cytosol)
   Genes: sib:SIR_0540